One subsystem of AGORA2 Veillonella atypica ACS 049 V Sch6, a genome-scale metabolic model of Veillonella atypica ACS 049 V Sch6, version 2.01: 6 reactions and 10 genes.

1. Formate Dehydrogenase, EC 1.2.1.2
   Formate + NAD+ => CO2 + NADH  (cytosol)
   Genes: g.3463.peg.322

2. Glycoaldehyde:CO2 ligase, EC 4.1.1.40
   CO2 + glycolaldehyde => H+ + 3-hydroxypyruvate  (cytosol)
   Genes: g.3463.peg.736

3. Glycerate Kinase, EC 2.7.1.165, 2.7.1.31
   ATP + D-glycerate => D-Glycerate 2-phosphate + ADP + H+  (cytosol)
   Genes: g.3463.peg.1520

4. lacaldehyde reductase (S-propane-1,2-diol forming), EC 1.1.1.77
   H+ + (S)-lactaldehyde + NADH <=> (S)-propane-1,2-diol + NAD+  (cytosol)
   Genes: g.3463.peg.189 or g.3463.peg.189

5. Phosphoglycolate Phosphatase, EC 3.1.3.18
   2-phosphonatoglycolate(3-) + H2O => glycolate + phosphate  (cytosol)
   Genes: g.3463.peg.677 or g.3463.peg.1416

6. L(+)-tartrate dehydratase, EC 4.2.1.32
   L-tartrate => H2O + Oxaloacetate  (cytosol)
   Genes: (g.3463.peg.1101 or g.3463.peg.1277) or (g.3463.peg.1586 or g.3463.peg.1131)

Genes: g.3463.peg.322, g.3463.peg.736, g.3463.peg.1520, g.3463.peg.189, g.3463.peg.677, g.3463.peg.1416, g.3463.peg.1101, g.3463.peg.1277, g.3463.peg.1586, g.3463.peg.1131

Subsystem: Glyoxylate and dicarboxylate metabolism